Pyruvate metabolism in Bdellovibrio bacteriovorus HD100
Subsystem of EMBL GEMs Bdellovibrio bacteriovorus HD100, a genome-scale metabolic model of Bdellovibrio bacteriovorus HD100. It holds 7 reactions and 6 genes.
The model file names no subsystems; reactions are grouped by the subsystem or pathway that their identifiers have in BiGG, VMH, KEGG or MetaCyc, so a group may be only a fragment of its pathway.

- Acetate + ATP + CoA => Acetyl-CoA + AMP + Diphosphate in the cytosol. Acetyl-CoA synthetase (EC 6.2.1.1), encoded by acs [WP_011163803_1] or BD_RS14435 [WP_011165513_1].
- Acetate + Succinyl-CoA <=> Acetyl-CoA + Succinate in the cytosol. Succinyl-CoA:acetate CoA transferase (EC 2.8.3.18), encoded by BD_RS07375 [WP_011164099_1].
- Acetol + H+ + NADPH => (S)-Propane-1,2-diol + NADP+ in the cytosol. Aldose reductase (acetol), no gene assigned.
- Reduced glutathione + D-Lactaldehyde + NAD+ <=> H+ + (R)-S-Lactoylglutathione + NADH in the cytosol. D-Lactaldehyde NAD+ oxidoreductase (glutathione-formylating), encoded by BD_RS04140 [WP_011163443_1].
- H+ + Oxaloacetate => CO2 + Pyruvate in the cytosol. Oxaloacetate decarboxylase (EC 4.1.1.3), encoded by BD_RS17670 [WP_011166160_1].
- Acetaldehyde + H+ + NADH => Ethanol + NAD+ in the cytosol. Alcohol dehydrogenase  reverse rxn  acetaldehyde   ethanol (EC 1.1.1.71), encoded by BD_RS12870 [WP_011165199_1].
- Ethanol + NAD+ <=> Acetaldehyde + H+ + NADH in the cytosol. Alcohol dehydrogenase (ethanol) (EC 1.1.1.71), encoded by BD_RS04140 [WP_011163443_1] or BD_RS12870 [WP_011165199_1].

Genes: acs, BD_RS14435, BD_RS12870, BD_RS04140, BD_RS17670, BD_RS07375